Glycine, serine and threonine metabolism in an organism or community that the file does not name
Subsystem of SRR9220645.asm1 (Gibbons-Lab/2021_microbiome_course_data), a genome-scale metabolic model of an organism or community that the file does not name. It holds 7 reactions and 9 genes.
The model file names no subsystems; reactions are grouped by the subsystem or pathway that their identifiers have in BiGG, VMH, KEGG or MetaCyc, so a group may be only a fragment of its pathway.

1. ALAS
   Glycine + H+ + Succinyl-CoA <-> 5-Amino-4-oxopentanoate + CO2 + CoA  (cytosol)

2. CHOLD3
   Choline + NADP+ -> Betaine aldehyde + H+ + NADPH  (cytosol)
   Genes: k141_82_11

3. Betaine-aldehyde dehydrogenase, EC 1.2.1.8
   Betaine aldehyde + H2O + NAD+ -> Glycine betaine + 2 H+ + NADH  (cytosol)
   Genes: k141_48_20

4. L-cysteine, EC 4.2.1.22, 4.4.1.1
   Hydrogen sulfide + L-Serine <-> L-Cysteine + H2O  (cytosol)
   Genes: k141_165_4

5. Glycine-cleavage complex, EC 1.4.4.2
   Glycine + H+ + Lipoylprotein S2X -> S Aminomethyldihydrolipoylprotein CH6NS2X + CO2  (cytosol)
   Genes: k141_84_72 or (k141_144_53 and k141_84_72)

6. 2-Oxobutanoate dehydrogenase, cytosolic
   2-Oxobutanoate + CoA + NAD+ -> CO2 + NADH + Propanoyl-CoA  (cytosol)
   Genes: (k141_144_54 and k141_144_55 and k141_144_56) or (k141_144_53 and k141_144_54 and k141_144_55 and k141_144_56)

7. Serine racemase, EC 5.1.1.10, 5.1.1.18
   L-Serine <-> D-Serine  (cytosol)
   Genes: k141_78_59

Genes: k141_48_20, k141_82_11, k141_165_4, k141_84_72, k141_144_53, k141_144_54, k141_144_55, k141_144_56, k141_78_59